One subsystem of 1249655.3 (emmamglass/PATHGENN), a genome-scale metabolic model of Ehrlichia chaffeensis str. Saint Vincent: 4 reactions and 2 genes.
The model file names no subsystems; reactions are grouped by the subsystem or pathway that their identifiers have in BiGG, VMH, KEGG or MetaCyc, so a group may be only a fragment of its pathway.
The model names genes by KEGG entries, such as ech:ECH_0847. These are probably homologs, not this organism's own genes.

1. 4-Glutathionyl Cyclophosphamide Hydrolase, EC 2.5.1.18
   Aldophosphamide + GSH ⇌ 4-Glutathionyl cyclophosphamide + H2O  (cytosol)
   Genes: ech:ECH_0847

2. 2-phenyl-1,3-propanediol monocarbamate:NAD+ oxidoreductase, EC 1.1.1.1
   2-Phenyl-1,3-propanediol monocarbamate + NAD ⇌ 3-Carbamoyl-2-phenylpropionaldehyde + NADH + H+  (cytosol)
   Genes: myt:MYE_00095

3. 4-hydroxy-5-phenyltetrahydro-1,3-oxazin-2-one:NAD+ oxidoreductase, EC 1.1.1.1
   4-Hydroxy-5-phenyltetrahydro-1,3-oxazin-2-one + NAD → 5-Phenyl-1,3-oxazinane-2,4-dione + NADH + H+  (cytosol)
   Genes: myt:MYE_00095

4. alcophosphamide:NAD+ oxidoreductase, EC 1.1.1.1
   NADH + H+ + Aldophosphamide ⇌ Alcophosphamide + NAD  (cytosol)
   Genes: myt:MYE_00095

Subsystem: Drug metabolism - cytochrome P450